# De Novo Triacylglycerol Biosynthesis TG(18:2(9Z,12Z)/22:2(13Z,16Z)/20:2(11Z,14Z)) (PW142054)

Organism: Mus musculus
Category: Metabolic
Propagated by homology from PW034187

## Summary
A triglyceride (TG, triacylglycerol, TAG, or triacylglyceride) is an ester derived from glycerol and three fatty acids. Triglycerides are the main constituents of body fat in humans and other animals, as well as vegetable fat. They are also present in the blood to enable the bidirectional transference of adipose fat and blood glucose from the liver, and are a major component of human skin oils. (Wikipedia) De novo biosynthesis of triglycerides is also known as the phosphatidic acid pathway, and it is mainly associated with the liver and adipose tissue. All membrane-localized enzymes are coloured dark green in the image. First, dihydroxyacetone phosphate (or glycerone phosphate) from glycolysis is used by the cytosolic enzyme glycerol-3-phosphate dehydrogenase [NAD(+)] to synthesize sn-glycerol 3-phosphate. Second, the mitochondrial outer membrane enzyme glycerol-3-phosphate acyltransferase esterifies an acyl-group to the sn-1 position of sn-glycerol 3-phosphate to form 1-acyl-sn-glycerol 3-phosphate (lysophosphatidic acid or LPA). The next three steps are localized to the endoplasmic reticulum membrane. The enzyme 1-acyl-sn-glycerol-3-phosphate acyltransferase converts LPA into phosphatidic acid (1,2-diacyl-sn-glycerol 3-phosphate) by esterifying an acyl-group to the sn-2 position of the glycerol backbone. Next, magnesium-dependent phosphatidate phosphatase catalyzes the conversion of phosphatidic acid into diacylglycerol. Last, the enzyme diacylglycerol O-acyltransferase synthesizes triacylglycerol from diacylglycerol and a fatty acyl-CoA.

## Proteins
Glycerol-3-phosphate dehydrogenase [NAD(+)], cytoplasmic (Gpd1, P13707); Glycerol-3-phosphate dehydrogenase [NAD(+)], cytoplasmic (Gpd1, Q5DTS5); Glycerol-3-phosphate acyltransferase; 1-acyl-sn-glycerol-3-phosphate acyltransferase

## Genes in the diagram
Gpam, Agpat1, Lpin1, Dgat1

## Metabolites
Coenzyme A; DG(18:2(9Z,12Z)/22:2(13Z,16Z)/0:0); Dihydroxyacetone phosphate; Docosadienoyl-CoA; Eicosadienoyl-CoA; Glycerol 3-phosphate; Hydrogen Ion; Linoleoyl-CoA; LysoPA(18:2(9Z,12Z)/0:0); NAD; NADH; PA(18:2(9Z,12Z)/22:2(13Z,16Z)); Phosphate; TG(18:2(9Z,12Z)/22:2(13Z,16Z)/20:2(11Z,14Z)); Water

## Reactions among these elements
1. Dihydroxyacetone phosphate + NADH => Glycerol 3-phosphate + NAD; catalyst: Glycerol-3-phosphate dehydrogenase [NAD(+)], cytoplasmic (Gpd1)
2. Linoleoyl-CoA + Glycerol 3-phosphate => Coenzyme A + LysoPA(18:2(9Z,12Z)/0:0); catalyst: Glycerol-3-phosphate acyltransferase (Gpam), glycerol-3-phosphate acyltransferase
3. LysoPA(18:2(9Z,12Z)/0:0) + Docosadienoyl-CoA => Coenzyme A + PA(18:2(9Z,12Z)/22:2(13Z,16Z)); catalyst: 1-Acyl-sn-glycerol-3-phosphate acyltransferase (Agpat2)
4. PA(18:2(9Z,12Z)/22:2(13Z,16Z)) + Water => DG(18:2(9Z,12Z)/22:2(13Z,16Z)/0:0) + Phosphate; catalyst: Phosphatidate phosphatase (Lpin1)
5. DG(18:2(9Z,12Z)/22:2(13Z,16Z)/0:0) + Eicosadienoyl-CoA => TG(18:2(9Z,12Z)/22:2(13Z,16Z)/20:2(11Z,14Z)) + Coenzyme A; catalyst: Diacylglycerol O-acyltransferase